One subsystem of EMBL GEMs Anaerofustis stercorihominis DSM 17244, a genome-scale metabolic model of Anaerofustis stercorihominis DSM 17244: 3 reactions.
The model file names no subsystems; reactions are grouped by the subsystem or pathway that their identifiers have in BiGG, VMH, KEGG or MetaCyc, so a group may be only a fragment of its pathway.

1. Galactose 1 phosphate uridylyltransferase, EC 2.7.7.64
   Alpha-D-Galactose 1-phosphate + H+ + UTP ⇌ Diphosphate + UDPgalactose  (cytosol)

2. Beta-glucuronidase (tryptophanyl)
   H2O + Tryptophanyl-beta-D-glucuronide → D-Glucuronate + H+ + L-Tryptophan  (cytosol)

3. Glucuronosyltransferase (tryptophanyl)
   L-Tryptophan + UDP-D-glucuronate ⇌ UDP + Tryptophanyl-beta-D-glucuronide  (cytosol)

Subsystem: Galactose metabolism